# Pantothenate and CoA biosynthesis - Marinomonas sp. THO17
KEGG pathway math00770
Organism: Marinomonas sp. THO17 (Prokaryotes > Bacteria > other Gammaproteobacteria > Marinomonas)
Genes are placed on KEGG's reference pathway by orthology. The organism may not use every step.
Only part of this genome's gene assignments is listed here.
Class: Metabolism > Metabolism of cofactors and vitamins

Pantothenate biosynthesis, valine/L-aspartate => pantothenate (module M00119, complete in this genome)
Step 1: L-Valine <=> 3-Methyl-2-oxobutanoic acid. L-Valine + 2-Oxoglutarate <=> 3-Methyl-2-oxobutanoic acid + L-Glutamate (R01214, EC 2.6.1.42). Catalysed by branched-chain amino acid aminotransferase: ilvE (THO17_35470).
Step 2: 3-Methyl-2-oxobutanoic acid => 2-Dehydropantoate. 5,10-Methylenetetrahydrofolate + 3-Methyl-2-oxobutanoic acid + H2O <=> Tetrahydrofolate + 2-Dehydropantoate (R01226, EC 2.1.2.11). Catalysed by 3-methyl-2-oxobutanoate hydroxymethyltransferase: panB (THO17_19960).
Step 3: 2-Dehydropantoate <=> (R)-Pantoate. (R)-Pantoate + NADP+ <=> 2-Dehydropantoate + NADPH + H+ (R02472, EC 1.1.1.169). Catalysed by 2-dehydropantoate 2-reductase: panE (THO17_05640).
Step 4: New starting compound: L-Aspartate => beta-Alanine. L-Aspartate <=> beta-Alanine + CO2 (R00489, EC 4.1.1.11). Catalysed by aspartate 1-decarboxylase: THO17_31840.
Step 5: (R)-Pantoate + beta-Alanine => Pantothenate. ATP + (R)-Pantoate + beta-Alanine <=> AMP + Diphosphate + Pantothenate (R02473, EC 6.3.2.1). Catalysed by pantoate--beta-alanine ligase: panC (THO17_19970).

Further reactions
- Pantetheine 4'-phosphate <=> Dephospho-CoA. ATP + Pantetheine 4'-phosphate <=> Diphosphate + Dephospho-CoA (R03035, EC 2.7.7.3). Catalysed by pantetheine-phosphate adenylyltransferase: coaD (THO17_27020).
- Dephospho-CoA => CoA. ATP + Dephospho-CoA <=> ADP + CoA (R00130, EC 2.7.1.24). Catalysed by dephospho-CoA kinase: coaE (THO17_02540).
- Pantetheine 4'-phosphate <=> Dephospho-CoA. Dephospho-CoA + H2O <=> Pantetheine 4'-phosphate + AMP (R03036, EC 3.6.1.9). Catalysed by nucleoside triphosphate diphosphatase: mazG (THO17_31750).
- CoA + Apo-[acyl-carrier protein] => Acyl-carrier protein + Adenosine 3',5'-bisphosphate. CoA + Apo-[acyl-carrier protein] <=> Adenosine 3',5'-bisphosphate + Acyl-carrier protein (R01625, EC 2.7.8.7). Catalysed by holo-[acyl-carrier protein] synthase: acpS (THO17_31700).
- Pyruvate => (S)-2-Acetolactate. (S)-2-Acetolactate + CO2 <=> 2 Pyruvate (R00226, EC 2.2.1.6). Catalysed by acetolactate synthase I/II/III large subunit: THO17_32380; acetolactate synthase I/III small subunit: ilvN (THO17_32390).
- (S)-2-Acetolactate => (R)-2,3-Dihydroxy-3-methylbutanoate. (R)-2,3-Dihydroxy-3-methylbutanoate + NADP+ <=> (S)-2-Acetolactate + NADPH + H+ (R04439, EC 1.1.1.86). Catalysed by ketol-acid reductoisomerase: ilvC (THO17_28340).
- (R)-2,3-Dihydroxy-3-methylbutanoate => 3-Methyl-2-oxobutanoic acid. (R)-2,3-Dihydroxy-3-methylbutanoate <=> 3-Methyl-2-oxobutanoic acid + H2O (R04441, EC 4.2.1.9). Catalysed by dihydroxy-acid dehydratase: ilvD (THO17_16350).

Modules complete in this genome
- Valine/isoleucine biosynthesis, pyruvate => valine / 2-oxobutanoate => isoleucine (M00019)
- Pantothenate biosynthesis, valine/L-aspartate => pantothenate (M00119)
- Coenzyme A biosynthesis, pantothenate => CoA (M00120)
